One subsystem of AGORA2 Salmonella enterica subsp enterica serovar Agona str 56 O 08, a genome-scale metabolic model of Salmonella enterica subsp enterica serovar Agona str 56 O 08, version 2.01: 6 reactions and 14 genes.

1. GTP:alpha-D-glucose-1-phosphate guanylyltransferase
   D-Glucose 1-phosphate + GTP + H+ → GDP-glucose + Diphosphate  (cytosol)
   Genes: WP_000011576.1 or SA56_RS19545

2. CDP-3,6-dideoxy-D-glucose 2-epimerase
   CDP-3,6-dideoxy-D-glucose ⇌ CDP-3,6-dideoxy-D-mannose  (cytosol)
   Genes: SA56_RS25010

3. ADP:glucose-1-phosphate adenylyltransferase
   ADP + D-Glucose 1-phosphate + H+ ⇌ ADP alpha-D-glucoside(2-) + phosphate  (cytosol)
   Genes: WP_001092269.1

4. Glucose-1-Phosphate Thymidylyltransferase, EC 2.7.7.24
   dTTP + D-Glucose 1-phosphate + H+ → dTDP-glucose(2-) + Diphosphate  (cytosol)
   Genes: WP_000857531.1 or SA56_RS21635 or SA56_RS24995 or WP_000676080.1

5. DTDPglucose 4, 6-Dehydratase, EC 4.2.1.46
   dTDP-glucose(2-) → dTDP-4-dehydro-6-deoxy-alpha-D-glucose(2-) + H2O  (cytosol)
   Genes: SA56_RS25000 or WP_000697849.1 or SA56_RS21625 or WP_000822143.1

6. ATP:D-ribose-5-phosphate 1-phosphotransferase
   ATP + alpha-D-Ribose 5-phosphate ⇌ ADP + H+ + D-Ribose 1,5-bisphosphate  (cytosol)
   Genes: WP_000068097.1 or SA56_RS18165

Subsystem: Nucleotide sugar metabolism